blankName (saracardoso/Metabolic_Models): Bile acid recycling
Organism: Homo sapiens
33 reactions and 16 genes.

- H2O + sulfoglycolithocholate -> glycolithocholate + H+ + sulfate in the cytosol. MAR01847 (EC 3.1.6.2), encoded by STS. PMID 1606923, 10049998. Closed in the default model.
- AMP + choloyl-CoA + PPi <-> ATP + cholate + CoA in the endoplasmic reticulum. MAR01848 (EC 6.2.1.7), encoded by SLC27A5 or SLC27A2. PMID 10749848, 10884298, 438652. Rhea 23535, 23532; KEGG R02794; MetaNetX MNXR105352, MNXR107728.
- cholate [extracellular] + GSH [cytosol] + HCO3- [cytosol] -> cholate [cytosol] + GSH [extracellular] + HCO3- [extracellular]. MAR01875, encoded by SLC7A9 or SLCO1A2 or SLCO1B3. PMID 11076394, 11076396, 14579113. MetaNetX MNXR106036. Closed in the default model.
- cholate [extracellular] + HCO3- [cytosol] + S-glutathionyl-2-4-dinitrobenzene [cytosol] <-> cholate [cytosol] + HCO3- [extracellular] + S-glutathionyl-2-4-dinitrobenzene [extracellular]. MAR01881, encoded by SLC7A9 or SLCO1A2 or SLCO1B3. PMID 11076394, 11076396, 14579113. MetaNetX MNXR106049.
- chenodiol [extracellular] + HCO3- [cytosol] + S-glutathionyl-2-4-dinitrobenzene [cytosol] <-> chenodiol [cytosol] + HCO3- [extracellular] + S-glutathionyl-2-4-dinitrobenzene [extracellular]. MAR01887, encoded by SLC7A9 or SLCO1A2 or SLCO1B3. PMID 11076394, 11076396, 14579113. MetaNetX MNXR106055.
- ATP [cytosol] + chenodiol [cytosol] + H2O [cytosol] -> ADP [cytosol] + chenodiol [extracellular] + H+ [cytosol] + Pi [cytosol]. MAR01853, encoded by ABCC2 or ABCC1. PMID 14716480, 15209530, 15297262. MetaNetX MNXR105414. Closed in the default model.
- chenodiol [extracellular] + 2 Na+ [extracellular] -> chenodiol [cytosol] + 2 Na+ [cytosol]. MAR01864, encoded by SLC10A1 or SLC10A2. PMID 11076396, 11819755, 17404808, 6384004. MetaNetX MNXR105478. Closed in the default model.
- chenodiol [extracellular] + glutathionyl-leukotriene C4 [cytosol] + HCO3- [cytosol] -> chenodiol [cytosol] + glutathionyl-leukotriene C4 [extracellular] + HCO3- [extracellular]. MAR01886, encoded by SLC7A9 or SLCO1A2 or SLCO1B3. PMID 11076394, 11076396, 14579113. MetaNetX MNXR106054. Closed in the default model.
- chenodiol [extracellular] + HCO3- [cytosol] + S-glutathionyl-ethacrynic acid [cytosol] -> chenodiol [cytosol] + HCO3- [extracellular] + S-glutathionyl-ethacrynic acid [extracellular]. MAR01888, encoded by SLC7A9 or SLCO1A2 or SLCO1B3. PMID 11076394, 11076396, 14579113. MetaNetX MNXR106056. Closed in the default model.
- cholate [extracellular] + glutathionyl-leukotriene C4 [cytosol] + HCO3- [cytosol] -> cholate [cytosol] + glutathionyl-leukotriene C4 [extracellular] + HCO3- [extracellular]. MAR01880, encoded by SLC7A9 or SLCO1A2 or SLCO1B3. PMID 11076394, 11076396, 14579113. MetaNetX MNXR106048. Closed in the default model.
- cholate [extracellular] + HCO3- [cytosol] + S-glutathionyl-ethacrynic acid [cytosol] -> cholate [cytosol] + HCO3- [extracellular] + S-glutathionyl-ethacrynic acid [extracellular]. MAR01882, encoded by SLC7A9 or SLCO1A2 or SLCO1B3. PMID 11076394, 11076396, 14579113. MetaNetX MNXR106050. Closed in the default model.
- ATP [cytosol] + bilirubin-bisglucuronoside [cytosol] + H2O [cytosol] -> ADP [cytosol] + bilirubin-bisglucuronoside [extracellular] + H+ [cytosol] + Pi [cytosol]. MAR01896, encoded by ABCC2 or ABCC1 or ABCC3. PMID 16983557, 16847695. MetaNetX MNXR96252. Closed in the default model.
- glycocholate [extracellular] + Na+ [extracellular] -> glycocholate [cytosol] + Na+ [cytosol]. MAR01862, encoded by SLC10A1 or SLC10A2. PMID 15297262. Closed in the default model.
- ATP [cytosol] + glycocholate [cytosol] + H2O [cytosol] -> ADP [cytosol] + glycocholate [extracellular] + H+ [cytosol] + Pi [cytosol]. MAR01868, encoded by ABCB11 or ABCC3 or ABCC4 or SLC51A or SLC51B or ABCC11. PMID 12663868, 17404808, 11076396. Rhea 50057, 50056; MetaNetX MNXR100072. Closed in the default model.
- glycocholate [extracellular] + 2 Na+ [extracellular] -> glycocholate [cytosol] + 2 Na+ [cytosol]. MAR01863, encoded by SLC10A1 or SLC10A2. PMID 11076396, 11819755, 17404808, 6384004. MetaNetX MNXR100071. Closed in the default model.
- glycocholate [extracellular] + GSH [cytosol] + HCO3- [cytosol] -> glycocholate [cytosol] + GSH [extracellular] + HCO3- [extracellular]. MAR01876, encoded by SLC7A9 or SLCO1A2 or SLCO1B3. PMID 11076394, 11076396, 14579113. MetaNetX MNXR106037. Closed in the default model.
- glutathionyl-leukotriene C4 [cytosol] + glycocholate [extracellular] + HCO3- [cytosol] -> glutathionyl-leukotriene C4 [extracellular] + glycocholate [cytosol] + HCO3- [extracellular]. MAR01883, encoded by SLC7A9 or SLCO1A2 or SLCO1B3. PMID 11076394, 11076396, 14579113. MetaNetX MNXR106051. Closed in the default model.
- glycocholate [extracellular] + HCO3- [cytosol] + S-glutathionyl-2-4-dinitrobenzene [cytosol] -> glycocholate [cytosol] + HCO3- [extracellular] + S-glutathionyl-2-4-dinitrobenzene [extracellular]. MAR01884, encoded by SLC7A9 or SLCO1A2 or SLCO1B3. PMID 11076394, 11076396, 14579113. MetaNetX MNXR106052. Closed in the default model.
- glycocholate [extracellular] + HCO3- [cytosol] + S-glutathionyl-ethacrynic acid [cytosol] -> glycocholate [cytosol] + HCO3- [extracellular] + S-glutathionyl-ethacrynic acid [extracellular]. MAR01885, encoded by SLC7A9 or SLCO1A2 or SLCO1B3. PMID 11076394, 11076396, 14579113. MetaNetX MNXR106053. Closed in the default model.
- 2 Na+ [extracellular] + taurocholate [extracellular] -> 2 Na+ [cytosol] + taurocholate [cytosol]. MAR01865, encoded by SLC10A1 or SLC10A2. PMID 11076396, 11819755, 17404808, 6384004. MetaNetX MNXR104743. Closed in the default model.
- ATP [cytosol] + H2O [cytosol] + taurocholate [cytosol] -> ADP [cytosol] + H+ [cytosol] + Pi [cytosol] + taurocholate [extracellular]. MAR01870, encoded by ABCB11 or ABCC3 or ABCC4 or SLC51A or SLC51B or ABCC11. PMID 12663868, 17404808, 11076396. Rhea 50053, 50052; MetaNetX MNXR104744. Closed in the default model.
- GSH [cytosol] + HCO3- [cytosol] + taurocholate [extracellular] -> GSH [extracellular] + HCO3- [extracellular] + taurocholate [cytosol]. MAR01877, encoded by SLC7A9 or SLCO1A2 or SLCO1B3. PMID 11076394, 11076396, 14579113. MetaNetX MNXR106038. Closed in the default model.
- glutathionyl-leukotriene C4 [cytosol] + HCO3- [cytosol] + taurocholate [extracellular] -> glutathionyl-leukotriene C4 [extracellular] + HCO3- [extracellular] + taurocholate [cytosol]. MAR01889, encoded by SLC7A9 or SLCO1A2 or SLCO1B3. PMID 11076394, 11076396, 14579113. MetaNetX MNXR106057. Closed in the default model.
- HCO3- [cytosol] + S-glutathionyl-2-4-dinitrobenzene [cytosol] + taurocholate [extracellular] -> HCO3- [extracellular] + S-glutathionyl-2-4-dinitrobenzene [extracellular] + taurocholate [cytosol]. MAR01890, encoded by SLC7A9 or SLCO1A2 or SLCO1B3. PMID 11076394, 11076396, 14579113. MetaNetX MNXR106058. Closed in the default model.
- HCO3- [cytosol] + S-glutathionyl-ethacrynic acid [cytosol] + taurocholate [extracellular] -> HCO3- [extracellular] + S-glutathionyl-ethacrynic acid [extracellular] + taurocholate [cytosol]. MAR01891, encoded by SLC7A9 or SLCO1A2 or SLCO1B3. PMID 11076394, 11076396, 14579113. MetaNetX MNXR106059. Closed in the default model.
- 2 Na+ [extracellular] + taurochenodeoxycholate [extracellular] -> 2 Na+ [cytosol] + taurochenodeoxycholate [cytosol]. MAR01866, encoded by SLC10A1 or SLC10A2. PMID 11076396, 11819755, 17404808, 6384004. MetaNetX MNXR105479. Closed in the default model.
- ATP [cytosol] + H2O [cytosol] + taurochenodeoxycholate [cytosol] -> ADP [cytosol] + H+ [cytosol] + Pi [cytosol] + taurochenodeoxycholate [extracellular]. MAR01872, encoded by ABCB11 or ABCC1 or ABCC3 or ABCC4 or SLC51A or SLC51B. PMID 12663868, 17404808, 11076396. Rhea 50065, 50064. Closed in the default model.
- GSH [cytosol] + HCO3- [cytosol] + taurochenodeoxycholate [extracellular] -> GSH [extracellular] + HCO3- [extracellular] + taurochenodeoxycholate [cytosol]. MAR01879, encoded by SLC7A9 or SLCO1A2 or SLCO1B3. PMID 11076394, 11076396, 14579113. MetaNetX MNXR106039. Closed in the default model.
- glutathionyl-leukotriene C4 [cytosol] + HCO3- [cytosol] + taurochenodeoxycholate [extracellular] -> glutathionyl-leukotriene C4 [extracellular] + HCO3- [extracellular] + taurochenodeoxycholate [cytosol]. MAR01892, encoded by SLC7A9 or SLCO1A2 or SLCO1B3. PMID 11076394, 11076396, 14579113. MetaNetX MNXR106060. Closed in the default model.
- HCO3- [cytosol] + S-glutathionyl-2-4-dinitrobenzene [cytosol] + taurochenodeoxycholate [extracellular] -> HCO3- [extracellular] + S-glutathionyl-2-4-dinitrobenzene [extracellular] + taurochenodeoxycholate [cytosol]. MAR01893, encoded by SLC7A9 or SLCO1A2 or SLCO1B3. PMID 11076394, 11076396, 14579113. MetaNetX MNXR106061. Closed in the default model.
- HCO3- [cytosol] + S-glutathionyl-ethacrynic acid [cytosol] + taurochenodeoxycholate [extracellular] -> HCO3- [extracellular] + S-glutathionyl-ethacrynic acid [extracellular] + taurochenodeoxycholate [cytosol]. MAR01894, encoded by SLC7A9 or SLCO1A2 or SLCO1B3. PMID 11076394, 11076396, 14579113. MetaNetX MNXR106062. Closed in the default model.
- glycochenodeoxycholate [extracellular] + 2 Na+ [extracellular] -> glycochenodeoxycholate [cytosol] + 2 Na+ [cytosol]. MAR01867, encoded by SLC10A1 or SLC10A2. PMID 11076396, 11819755, 17404808, 6384004. MetaNetX MNXR105480. Closed in the default model.
- ATP [cytosol] + glycochenodeoxycholate [cytosol] + H2O [cytosol] -> ADP [cytosol] + glycochenodeoxycholate [extracellular] + H+ [cytosol] + Pi [cytosol]. MAR01874, encoded by ABCB11 or ABCC3 or ABCC4 or SLC51A or SLC51B. PMID 12663868, 17404808, 11076396. Rhea 50061, 50060. Closed in the default model.